Pathway: Nucleotide metabolism - Candidatus Nanopelagicus hibericus
KEGG pathway nhi01232
Organism: Candidatus Nanopelagicus hibericus (Prokaryotes > Bacteria > Actinomycetota > Nanopelagicus)
The steps and any description are KEGG's general ones. This genome's genes are matched to them by orthology.
Only part of this genome's gene assignments is listed here.
Class: Pathway map

[Reactions]
* dTMP => dTDP. ATP + dTMP <=> ADP + dTDP (R02094, EC 2.7.4.9). Catalysed by dTMP kinase: B1s21160_00095.
* Adenosine => Inosine. Adenosine + H2O <=> Inosine + Ammonia (R01560, EC 3.5.4.4). Catalysed by adenosine deaminase: B1s21160_00975.
* Uracil => UMP. UMP + Diphosphate <=> Uracil + 5-Phospho-alpha-D-ribose 1-diphosphate (R00966, EC 2.4.2.9). Catalysed by pyrimidine operon attenuation protein / uracil phosphoribosyltransferase: B1s21160_02995.
* Cytidine => Uridine. Cytidine + H2O <=> Uridine + Ammonia (R01878, EC 3.5.4.5). Catalysed by cytidine deaminase: B1s21160_00965.
* dUMP => dUDP. ATP + dUMP <=> ADP + dUDP (R02098, EC 2.7.4.9). Catalysed by dTMP kinase: B1s21160_00095.
* Deoxycytidine => Deoxyuridine. Deoxycytidine + H2O <=> Deoxyuridine + Ammonia (R02485, EC 3.5.4.5). Catalysed by cytidine deaminase: B1s21160_00965.
* Thymidine <=> Thymine. Thymidine + Orthophosphate <=> Thymine + 2-Deoxy-D-ribose 1-phosphate (R01570, EC 2.4.2.4). Catalysed by thymidine phosphorylase: B1s21160_00970.
* Adenosine <=> AMP. ATP + Adenosine <=> ADP + AMP (R00185, EC 2.7.1.20). Catalysed by adenosine kinase: B1s21160_02630.
* Deoxyadenosine => Deoxyinosine. Deoxyadenosine + H2O <=> Deoxyinosine + Ammonia (R02556, EC 3.5.4.4). Catalysed by adenosine deaminase: B1s21160_00975.
